Transport [c, er] in Saccharomyces cerevisiae S288C
Subsystem of Model Exported from COBRA Toolbox (hongzhonglu/yeast_GEM_multi_omics_analysis), a genome-scale metabolic model of Saccharomyces cerevisiae S288C. It holds 27 reactions and 3 genes.

reaction | equation | compartment | EC | gene rule | PMID
r_1562: 1D-myo-inositol 1-phosphate transport | 1D-myo-inositol 1-phosphate (s_0127) ⇌ 1D-myo-inositol 1-phosphate (s_0126) | cytoplasm | - | - | -
r_1645: ADP transport | ADP (s_0394) ⇌ ADP (s_0395) | cytoplasm | - | - | -
r_1661: ATP transport | ATP (s_0434) ⇌ ATP (s_0435) | cytoplasm | - | - | -
r_1691: CO2 transport | CO2 (s_0456) ⇌ CO2 (s_0457) | cytoplasm | - | - | -
r_1698: coenzyme A transport | CoA (s_0529) ⇌ CoA (s_0530) | cytoplasm | - | - | -
r_1748: dolichol phosphate transport | dolichyl phosphate (s_0645) ⇌ dolichyl phosphate (s_0646) | cytoplasm | - | - | -
r_1754: ergosta-5,6,22,24,(28)-tetraen-3beta-ol transport | ergosta-5,7,22,24(28)-tetraen-3beta-ol (s_0662) ⇌ ergosta-5,7,22,24(28)-tetraen-3beta-ol (s_0663) | cytoplasm | - | - | -
r_1758: ergosterol transport | ergosterol (s_0667) ⇌ ergosterol (s_0666) | cytoplasm | - | - | -
r_1825: H+ diffusion | H+ (s_0794) ⇌ H+ (s_0795) | cytoplasm | - | - | -
r_1833: hexacosanoyl-CoA transport | hexacosanoyl-CoA (s_0816) ⇌ hexacosanoyl-CoA (s_0817) | cytoplasm | - | - | -
r_1932: mannan transport | mannan (s_1107) ⇌ mannan (s_1108) | cytoplasm | - | - | -
r_1963: NADP(+) transport | NADP(+) (s_1207) ⇌ NADP(+) (s_1208) | cytoplasm | - | - | -
r_1964: NADPH transport | NADPH (s_1212) ⇌ NADPH (s_1213) | cytoplasm | - | - | -
r_1977: O2 transport | oxygen (s_1275) ⇌ oxygen (s_1276) | cytoplasm | - | - | -
r_1995: palmitoyl-CoA transport | palmitoyl-CoA (s_1302) ⇌ palmitoyl-CoA (s_1303) | cytoplasm | - | - | -
r_2053: squalene transport | squalene (s_1447) ⇌ squalene (s_1448) | cytoplasm | - | - | -
r_2054: squalene-2,3-epoxide transport | (S)-2,3-epoxysqualene (s_0038) ⇌ (S)-2,3-epoxysqualene (s_0037) | cytoplasm | - | - | -
r_2063: tetracosanoyl-CoA transport | tetracosanoyl-CoA (s_1479) ⇌ tetracosanoyl-CoA (s_1480) | cytoplasm | - | - | -
r_2094: water diffusion | H2O (s_0803) ⇌ H2O (s_0804) | cytoplasm | - | AQY2 [YLL052C] or AQY1 [YPR192W] | -
r_4055: long-chain base transport | long-chain base backbone (s_3726) → long-chain base backbone (s_3727) | cytoplasm | - | - | -
r_4056: long-chain base phosphate transport | long-chain base phosphate backbone (s_3728) → long-chain base phosphate backbone (s_3729) | cytoplasm | - | - | -
r_4181: Manganese-transporting ATPase 1 (EC 3.6.3.-) | ATP + H2O + Mn(2+) ⇌ ADP + H+ + phosphate + Mn(2+) | cytoplasm | - | SPF1 [YEL031W] | -
r_4602: acetate transport | acetate (s_0362) ⇌ acetate (s_0363) | cytoplasm | - | - | -
r_4606: O-phosphoethanolamine transport | H+ (s_0794) + O-phosphoethanolamine (s_1239) ⇌ H+ (s_0795) + O-phosphoethanolamine (s_1240) | cytoplasm | - | - | -
r_4616: UMP transport | UMP (s_1545) ⇌ UMP (s_3781) | cytoplasm | - | - | -
r_4618: glutathione transport | glutathione (s_0750) ⇌ glutathione (s_3831) | cytoplasm | - | - | -
r_4627: UDP-D-glucose transport | UDP-D-glucose (s_1543) ⇌ UDP-D-glucose (s_4015) | cytoplasm | - | - | -

Genes: AQY2, AQY1, SPF1